One subsystem of AGORA2 Enterococcus faecium UAA430, a genome-scale metabolic model of Enterococcus faecium UAA430, version 2.01: 18 reactions and 20 genes.

1. acetaldehyde dehydrogenase (acetylating), EC 1.2.1.10
   Acetaldehyde + CoA + NAD+ <-> Acetyl-CoA + H+ + NADH  (cytosol)
   Genes: UIW_RS04290

2. Acetyl-CoA:carbon-dioxide ligase (ADP-forming), EC 6.4.1.2
   Acetyl-CoA + Carboxybiotin-carboxyl-carrier protein -> Holocarboxylase (biotin covalent bound to Lys residue of apoC) + Malonyl-CoA  (cytosol)
   Genes: UIW_RS07745 and UIW_RS07750

3. Pyruvate-flavodoxin oxidoreductase (EC 1.2.7.-), EC 1.2.7.1
   Acetyl-CoA + CO2 + Reduced ferredoxin <-> CoA + Oxidized ferredoxin + H+ + Pyruvate  (cytosol)
   Genes: UIW_RS08950

4. D-Lactate Dehydrogenase, EC 1.1.1.28
   D-lactate + NAD+ <-> H+ + NADH + Pyruvate  (cytosol)
   Genes: UIW_RS11020 or UIW_RS06590

5. pyruvate formate lyase, EC 2.3.1.54
   CoA + Pyruvate -> Acetyl-CoA + Formate  (cytosol)
   Genes: UIW_RS11170 or UIW_RS11165

6. phosphotransacetylase, EC 2.3.1.8
   Acetyl-CoA + phosphate <-> Acetyl phosphate + CoA  (cytosol)
   Genes: UIW_RS13690

7. acetate kinase, EC 2.7.2.1
   Acetate + ATP <-> Acetyl phosphate + ADP  (cytosol)
   Genes: UIW_RS15815

8. pyruvate oxidase, EC 1.2.3.3
   H+ + O2 + phosphate + Pyruvate -> Acetyl phosphate + CO2 + Hydrogen peroxide  (cytosol)
   Genes: UIW_RS03340

9. alcohol dehydrogenase (glycerol), EC 1.1.1.1
   D-Glyceraldehyde + H+ + NADH <-> Glycerol + NAD+  (cytosol)
   Genes: UIW_RS15030 or UIW_RS04290

10. Dihydroxyacetone phosphotransferase, EC 2.7.1.121
   glycerone + Phosphoenolpyruvate -> Dihydroxyacetone phosphate + Pyruvate  (cytosol)
   Genes: UIW_RS04915 or UIW_RS04915 or UIW_RS04925 or UIW_RS04920

11. Methylglyoxal Synthase, EC 4.2.3.3
   Dihydroxyacetone phosphate -> methylglyoxal + phosphate  (cytosol)
   Genes: UIW_RS14895

12. Lactoylglutathione Lyase, EC 4.4.1.5
   Reduced glutathione + methylglyoxal -> (R)-S-lactoylglutathionate(1-)  (cytosol)
   Genes: UIW_RS13285

13. Hydroxyacylglutathione Hydrolase, EC 3.1.2.6
   H2O + (R)-S-lactoylglutathionate(1-) -> Reduced glutathione + H+ + D-lactate  (cytosol)
   Genes: UIW_RS10660

14. D-Lactate dehydrogenase irreversible, EC 1.1.2.4, 1.1.2.5
   2 Ferricytochrome c + D-lactate -> 2 Ferrocytochrome C + 2 H+ + Pyruvate  (cytosol)
   Genes: UIW_RS11020 or UIW_RS06590

15. D-lactate dehydrogenase, EC 1.1.2.4
   D-lactate + Ubiquinone-8 -> Pyruvate + Ubiquinol-8  (cytosol)
   Genes: UIW_RS06590 or UIW_RS11020

16. L-Lactate dehydrogenase, irreversible
   2 Ferricytochrome c + L-lactate -> 2 Ferrocytochrome C + 2 H+ + Pyruvate  (cytosol)
   Genes: UIW_RS10070 or UIW_RS06105

17. L-Lactate dehydrogenase (ubiquinone), EC 1.1.2.3
   L-lactate + Ubiquinone-8 -> Pyruvate + Ubiquinol-8  (cytosol)
   Genes: UIW_RS10070 or UIW_RS06105

18. L-Lactate dehydrogenase (menaquinone), EC 1.1.2.3
   L-lactate + Menaquinone 8 -> Menaquinol 8 + Pyruvate  (cytosol)
   Genes: UIW_RS06105 or UIW_RS10070

Genes: UIW_RS04290, UIW_RS07745, UIW_RS07750, UIW_RS15815, UIW_RS15030, UIW_RS04915, UIW_RS04925, UIW_RS04920, UIW_RS11020, UIW_RS06590, UIW_RS10660, UIW_RS13285, UIW_RS10070, UIW_RS06105, UIW_RS14895, UIW_RS11170, UIW_RS11165, UIW_RS08950, UIW_RS13690, UIW_RS03340

Subsystem: Pyruvate metabolism